One subsystem of Ruminococcus_gnavus (ChildrenGutMicrobialGEMs), a genome-scale metabolic model of Mediterraneibacter gnavus: 49 reactions.

1. Ribonucleotide reductase: ATP, EC 1.17.4.2
   ATP + trdrd → H2O + trdox + dATP  (cyrosol)

2. Deoxyadenosine aminohydrolase, EC 3.5.4.4
   H+ + H2O + Deoxyadenosine → NH3 + Deoxyinosine  (cyrosol)

3. Deoxyinosine:orthophosphate ribosyltransferase, EC 2.4.2.1
   H+ + Phosphate + Deoxyinosine ⇌ deoxyribose-1-phosphate + HYXN  (cyrosol)

4. IMP:pyrophosphate phosphoribosyltransferase, EC 2.4.2.8
   PRPP + HYXN → PPi + IMP  (cyrosol)

5. IMP 1,2-hydrolase (decyclizing), EC 2.1.2.3
   H2O + IMP ⇌ FAICAR  (cyrosol)

6. 10-Formyltetrahydrofolate:5'-phosphoribosyl-5-amino-4-, EC 2.1.2.3
   10-Formyltetrahydrofolate + AICAR ⇌ Tetrahydrofolate + FAICAR  (cyrosol)

7. 10-Formyltetrahydrofolate:5'-phosphoribosylglycinamide, EC 2.1.2.2
   10-Formyltetrahydrofolate + GAR ⇌ H+ + Tetrahydrofolate + N-Formyl-GAR  (cyrosol)

8. 5'-Phosphoribosylformylglycinamide:L-glutamine amido-ligase, EC 6.3.5.3
   ATP + H2O + L-Glutamine + N-Formyl-GAR → H+ + ADP + Phosphate + L-Glutamate + 5'-Phosphoribosylformylglycinamidine  (cyrosol)

9. 2-(Formamido)-N1-(5-phosphoribosyl)acetamidine cyclo-ligase, EC 6.3.3.1
   ATP + 5'-Phosphoribosylformylglycinamidine ⇌ H+ + ADP + Phosphate + AIR  (cyrosol)

10. IMP:NAD+ oxidoreductase, EC 1.1.1.205
   H2O + NAD + IMP ⇌ H+ + NADH + XMP  (cyrosol)

11. Xanthosine-5'-phosphate:L-glutamine amido-ligase (AMP-forming), EC 6.3.5.2
   ATP + H2O + L-Glutamine + XMP → H+ + PPi + L-Glutamate + AMP + GMP  (cyrosol)

12. ATP:(d)GMP phosphotransferase, EC 2.7.4.8
   ATP + GMP ⇌ ADP + GDP  (cyrosol)

13. IMP:L-aspartate ligase (GDP-forming), EC 6.3.4.4
   GTP + L-Aspartate + IMP → 2 H+ + Phosphate + GDP + Adenylosuccinate  (cyrosol)

14. N6-(1,2-Dicarboxyethyl)AMP AMP-lyase, EC 4.3.2.2
   Adenylosuccinate ⇌ Fumarate + AMP  (cyrosol)

15. 1-(5'-Phosphoribosyl)-5-amino-4-(N-succinocarboxamide)-imidazole, EC 4.3.2.2
   SAICAR ⇌ Fumarate + AICAR  (cyrosol)

16. Xanthine:NAD+ oxidoreductase, EC 1.1.1.204
   H2O + NAD + HYXN ⇌ H+ + NADH + XAN  (cyrosol)

17. Xanthosine:orthophosphate ribosyltransferase, EC 2.4.2.-
   H+ + Phosphate + Xanthosine ⇌ Ribose 1-phosphate + XAN  (cyrosol)

18. xanthine:NAD+ oxidoreductase, EC 1.1.1.204
   H2O + NAD + XAN → H+ + NADH + Urate  (cyrosol)

19. Guanine aminohydrolase, EC 3.5.4.3
   H+ + H2O + Guanine ⇌ NH3 + XAN  (cyrosol)

20. Xanthosine ribohydrolase, EC 3.2.2.1
   H2O + Xanthosine ⇌ XAN + D-Ribose  (cyrosol)

21. Adenosine ribohydrolase, EC 3.2.2.1
   H2O + Adenosine ⇌ Adenine + D-Ribose  (cyrosol)

22. Inosine ribohydrolase, EC 3.2.2.1
   H2O + Inosine ⇌ D-Ribose + HYXN  (cyrosol)

23. Guanosine ribohydrolase, EC 3.2.2.1
   H2O + Guanosine ⇌ Guanine + D-Ribose  (cyrosol)

24. Deoxyguanosine:orthophosphate ribosyltransferase, EC 2.4.2.1
   H+ + Phosphate + Deoxyguanosine ⇌ Guanine + deoxyribose-1-phosphate  (cyrosol)

25. GMP:pyrophosphate phosphoribosyltransferase, EC 2.4.2.22
   Guanine + PRPP → PPi + GMP  (cyrosol)

26. guanosine:orthophosphate ribosyltransferase, EC 2.4.2.1
   H+ + Phosphate + Guanosine ⇌ Guanine + Ribose 1-phosphate  (cyrosol)

27. Adenosine:orthophosphate ribosyltransferase, EC 2.4.2.1
   H+ + Phosphate + Adenosine ⇌ Adenine + Ribose 1-phosphate  (cyrosol)

28. Adenine aminohydrolase, EC 3.5.4.2
   H+ + H2O + Adenine → NH3 + HYXN  (cyrosol)

29. inosine:orthophosphate ribosyltransferase, EC 2.4.2.1
   H+ + Phosphate + Inosine ⇌ Ribose 1-phosphate + HYXN  (cyrosol)

30. Deoxyadenosine:orthophosphate ribosyltransferase, EC 2.4.2.1
   H+ + Phosphate + Deoxyadenosine ⇌ deoxyribose-1-phosphate + Adenine  (cyrosol)

31. XMP:pyrophosphate phosphoribosyltransferase, EC 2.4.2.22
   XAN + PRPP → PPi + XMP  (cyrosol)

32. ATP:GTP 3'-pyrophosphotransferase, EC 2.7.6.5
   ATP + GTP ⇌ AMP + Guanosine 5'-triphosphate,3'-diphosphate  (cyrosol)

33. Ribonucleotide reductase: ADP, EC 1.17.4.1
   ADP + trdrd → H2O + trdox + dADP  (cyrosol)

34. ATP:AMP phosphotransferase, EC 2.7.4.11
   ATP + dAMP ⇌ ADP + dADP  (cyrosol)

35. Adenosine aminohydrolase, EC 3.5.4.4
   H+ + H2O + Adenosine → NH3 + Inosine  (cyrosol)

36. 1-(5-Phosphoribosyl)-5-amino-4-carboxyimidazole:L-aspartate ligase, EC 6.3.2.6
   ATP + 5'-Phosphoribosyl-4-carboxy-5-aminoimidazole + L-Aspartate → 2 H+ + ADP + Phosphate + SAICAR  (cyrosol)

37. Ribonucleotide reductase: GTP, EC 1.17.4.2
   trdrd + GTP → H2O + trdox + dGTP  (cyrosol)

38. dGTP triphosphohydrolase, EC 3.1.5.1
   H2O + dGTP ⇌ H+ + Deoxyguanosine + Triphosphate  (cyrosol)

39. 5-Phosphoribosylamine:pyrophosphate phosphoribosyltransferase, EC 2.4.2.14
   H2O + L-Glutamine + PRPP → PPi + L-Glutamate + 5-Phosphoribosylamine  (cyrosol)

40. 5-Phospho-D-ribosylamine:glycine ligase (ADP-forming), EC 6.3.4.13
   ATP + Glycine + 5-Phosphoribosylamine → H+ + ADP + Phosphate + GAR  (cyrosol)

41. ATP:AMP phosphotransferase, EC 2.7.4.3
   ATP + AMP ⇌ 2 ADP  (cyrosol)

42. 1-(5-Phospho-D-ribosyl)-5-amino-4-imidazolecarboxylate carboxy-lyase, EC 4.1.1.21
   H+ + 5'-Phosphoribosyl-4-carboxy-5-aminoimidazole → CO2 + AIR  (cyrosol)

43. Ribonucleotide reductase: GDP, EC 1.17.4.1
   trdrd + GDP → H2O + trdox + dGDP  (cyrosol)

44. ATP:(d)GMP phosphotransferase, EC 2.7.4.12
   ATP + dGMP ⇌ ADP + dGDP  (cyrosol)

45. ATP:carbamate phosphotransferase, EC 2.7.2.2
   ATP + CO2 + NH3 ⇌ H+ + ADP + Carbamoylphosphate  (cyrosol)

46. ATP phosphohydrolase (protein-secreting), EC 3.6.1.-
   ATP + H2O → H+ + ADP + Phosphate  (cyrosol)
   Genes: unknown gene

47. rxn04457
   H+ + 5-Hydroxy-2-oxo-4-ureido-2,5-dihydro-1H-imidazole-5-carboxylate → CO2 + (R)-Allantoin  (cyrosol)
   Genes: unknown gene

48. rxn04456, EC 4.1.1.-
   H+ + 5-Hydroxy-2-oxo-4-ureido-2,5-dihydro-1H-imidazole-5-carboxylate → CO2 + Allantoin  (cyrosol)
   Genes: unknown gene

49. Urea amidohydrolase, EC 3.5.1.5
   2 H+ + H2O + Urea → CO2 + 2 NH3  (cyrosol)
   Genes: unknown gene

Subsystem: Purine metabolism